One subsystem of Lactobacillus rhamnosus strain 389_LRHA (Tjmoutinho/Lactobacillus), a genome-scale metabolic model of Lacticaseibacillus rhamnosus: 3 reactions and 2 genes.
The model file names no subsystems; reactions are grouped by the subsystem or pathway that their identifiers have in BiGG, VMH, KEGG or MetaCyc, so a group may be only a fragment of its pathway.

- H2O + NAD + Geranial ⇌ NADH + 2 H+ + Geranic acid in the cytosol. rxn07875 (EC 1.2.1.-, 1.2.1.86), encoded by 47715__SBML_DOTgSBML_DOT__peg_._3670 or 47715__SBML_DOTgSBML_DOT__peg_._4935.
- H2O + NAD + (R)-(+)-Citronellal ⇌ NADH + 2 H+ + Citronellate in the cytosol. rxn07876 (EC 1.2.1.-), encoded by 47715__SBML_DOTgSBML_DOT__peg_._3670 or 47715__SBML_DOTgSBML_DOT__peg_._4935.
- H2O + NAD + (S)-(-)-Citronellal ⇌ NADH + 2 H+ + Citronellate in the cytosol. rxn07885 (EC 1.2.1.-), encoded by 47715__SBML_DOTgSBML_DOT__peg_._3670 or 47715__SBML_DOTgSBML_DOT__peg_._4935.

Subsystem: Geraniol degradation